bin_007 (David-Lee86/min-com-choc): assimilatory sulfate reduction III
Organism: an organism or community that the file does not name
3 reactions and 12 genes.

1. ATP:sulfate adenylyltransferase
   H+ + sulfate + ATP → adenosine 5'-phosphosulfate + diphosphate  (cytosol)
   Genes: (bin_007_contig5_126648_127298_+) or (bin_007_contig5_125645_126610_+)

2. AMP,sulfite:thioredoxin-disulfide oxidoreductase (adenosine-5'-phosphosulfate-forming)
   adenosine 5'-phosphosulfate + a reduced thioredoxin → sulfite + AMP + an oxidized thioredoxin + 2 H+  (cytosol)
   Genes: bin_007_contig5_124868_125596_+

3. hydrogen-sulfide:NADP+ oxidoreductase
   sulfite + 3 NADPH + 5 H+ → hydrogen sulfide + 3 NADP+ + 3 H2O  (cytosol)
   Genes: (bin_007_contig5_393862_395331_-) or (bin_007_contig5_123929_124207_+) or (bin_007_contig5_123242_123859_+) or (bin_007_contig5_122136_123152_+) or (bin_007_contig5_121536_122075_+) or (bin_007_contig5_121310_121519_+) or (bin_007_contig5_124140_124871_+) or (bin_007_contig5_393384_393779_-) or (bin_007_contig5_392780_393400_-)

Genes: bin_007_contig5_126648_127298_+, bin_007_contig5_125645_126610_+, bin_007_contig5_124868_125596_+, bin_007_contig5_393862_395331_-, bin_007_contig5_123929_124207_+, bin_007_contig5_123242_123859_+, bin_007_contig5_122136_123152_+, bin_007_contig5_121536_122075_+, bin_007_contig5_121310_121519_+, bin_007_contig5_124140_124871_+, bin_007_contig5_393384_393779_-, bin_007_contig5_392780_393400_-